One subsystem of B_thetaiotaomicron_VPI5482 (cumbof/muODE), a genome-scale metabolic model of an organism or community that the file does not name: 7 reactions and 2 genes.

1. D-myo-Inositol-1,3-bisphosphate 3-phosphohydrolase, EC 3.1.3.64
   H2O + Inositol 1,3-bisphosphate → 2 H+ + Phosphate + Inositol 1-phosphate  (cytosol)
   Genes: NC_004663_1_1563

2. 1D-myo-inositol-3-phosphate lyase (isomerizing), EC 5.5.1.4
   D-glucose-6-phosphate ⇌ Inositol 3-phosphate  (cytosol)
   Genes: NC_004663_1_1564

3. 1D-myo-inositol-3-phosphate lyase (isomerizing), EC 5.5.1.4
   6-O-phosphonato-alpha-D-glucopyranose ⇌ Inositol 3-phosphate  (cytosol)
   Genes: NC_004663_1_1564

4. 1D-myo-inositol-3-phosphate lyase (isomerizing), EC 5.5.1.4
   beta-D-Glucose 6-phosphate ⇌ Inositol 3-phosphate  (cytosol)
   Genes: NC_004663_1_1564

5. 1-Phosphatidyl-1D-myo-inositol 3-phosphate 3-phosphohydrolase, EC 3.1.3.64
   H2O + 1-Phosphatidyl-1D-myo-inositol 3-phosphate → H+ + Phosphate + 1-Phosphatidyl-myo-inositol  (cytosol)
   Genes: NC_004663_1_1563

6. 1-Phosphatidyl-1D-myo-inositol 3,4-bisphosphate 3-phosphohydrolase, EC 3.1.3.64
   H2O + 1-Phosphatidyl-1D-myo-inositol 3,4-bisphosphate → H+ + Phosphate + Phosphatidylinositol 4-phosphate  (cytosol)
   Genes: NC_004663_1_1563

7. myo-Inositol Synthesis, EC 5.5.1.4
   H2O + D-glucose-6-phosphate → Phosphate + L-Inositol  (cytosol)
   Genes: NC_004663_1_1564

Subsystem: phosphatidylinositol biosynthesis I (bacteria)